halo_keggmodel_50 (Halo-GEM): Aminobenzoate degradation
Organism: an organism that the file does not name
13 reactions and 18 genes.

1. Anthranilate:CoA ligase (AMP-forming) (R00982), EC 6.2.1.32
   ATP + CoA + Anthranilate <=> Diphosphate + AMP + Anthraniloyl-CoA  (system)
   Genes: TD01GL001277
   Note: Included by getKEGGModelFromOrganism (using HMMs)

2. 4-hydroxybenzoate carboxy-lyase (phenol-forming) (R01238), EC 4.1.1.61
   4-Hydroxybenzoate <=> CO2 + Phenol  (system)
   Genes: TD01GL001554
   Note: Included by getKEGGModelFromOrganism (using HMMs)

3. (S)-3-hydroxybutanoyl-CoA hydro-lyase (R03026), EC 4.2.1.17
   (S)-3-Hydroxybutanoyl-CoA <=> H2O + Crotonoyl-CoA  (system)
   Genes: TD01GL000991 or TD01GL001327 or TD01GL000992 or TD01GL003529 or TD01GL003625 or TD01GL000569 or TD01GL002194
   Note: Included by getKEGGModelFromOrganism (using HMMs)

4. rxn06609 (R04160), EC 1.1.99.31
   Acceptor + (S)-4-Hydroxymandelate <=> Reduced acceptor + 4-Hydroxyphenylglyoxylate  (system)
   Genes: TD01GL001814 or TD01GL000070
   Note: Included by getKEGGModelFromOrganism (using HMMs)

5. parathion,NADPH---hemoprotein reductase:oxygen oxidoreductase (paraoxon-forming) (R05259), EC 1.14.14.1
   Oxygen + [Reduced NADPH---hemoprotein reductase] + Parathion <=> H2O + Sulfur + [Oxidized NADPH---hemoprotein reductase] + Paraoxon  (system)
   Genes: TD01GL000474
   Note: Included by getKEGGModelFromOrganism (using HMMs)

6. Acylamide aminohydrolase (R05590), EC 3.5.1.4
   H2O + Benzamide <=> Ammonia + Benzoate  (system)
   Genes: TD01GL002427
   Note: Included by getKEGGModelFromOrganism (using HMMs)

7. benzoate:CoA ligase (AMP-forming) (R01422), EC 6.2.1.25
   ATP + CoA + Benzoate <=> Diphosphate + AMP + Benzoyl-CoA  (system)
   Genes: TD01GL001277
   Note: Included by getKEGGModelFromOrganism (using HMMs)

8. 3-(hydroxyamino)phenol hydroxymutase (R06988), EC 5.4.4.3
   3-Hydroxyaminophenol <=> Aminohydroquinone  (system)
   Genes: TD01GL000237
   Note: Included by getKEGGModelFromOrganism (using HMMs)

9. (S)-2-hydroxy-2-phenylacetate:acceptor 2-oxidoreductase (R07664), EC 1.1.99.31
   FMN + (S)-Mandelate <=> Reduced FMN + alpha-Oxo-benzeneacetic acid  (system)
   Genes: TD01GL001814 or TD01GL000070
   Note: Included by getKEGGModelFromOrganism (using HMMs)

10. 3-hydroxy-5-oxohexanoyl-CoA:acetate CoA-transferase (R07832), EC 2.8.3.8
   Acetyl-CoA + 3-Hydroxy-5-oxohexanoate <=> Acetate + 3-Hydroxy-5-oxohexanoyl-CoA  (system)
   Genes: TD01GL001910 or TD01GL000277 or TD01GL000278
   Note: Included by getKEGGModelFromOrganism (using HMMs)

11. 3-(hydroxyamino)phenol hydroxymutase (R09284), EC 5.4.4.3
   3-Hydroxyaminophenol <=> 4-Aminocatechol  (system)
   Genes: TD01GL000237
   Note: Included by getKEGGModelFromOrganism (using HMMs)

12. R09274
   4-Carboxy-2-hydroxy-6-methoxy-6-oxohexa-2,4-dienoate <=> Methanol + 2-Pyrone-4,6-dicarboxylate  (system)
   Note: Included by getKEGGModelFromOrganism (using HMMs). Spontaneous reaction

13. 2-pyrone-4,6-dicarboxylate lactonohydrolase (R04277), EC 3.1.1.57
   H2O + 2-Pyrone-4,6-dicarboxylate <=> (1E)-4-Oxobut-1-ene-1,2,4-tricarboxylate  (system)
   Genes: TD01GL001237
   Note: Included by getKEGGModelFromOrganism (using HMMs)